# Biosynthesis of secondary metabolites - Alteromonas sp. RKMC-009 (part 1 of 3)
KEGG pathway alr01110
Organism: Alteromonas sp. RKMC-009 (Prokaryotes > Bacteria > other Gammaproteobacteria > Alteromonas)
Projected from a reference pathway through KEGG orthologs, so not all of it need apply to this organism.
Class: Pathway map

[Valine/isoleucine biosynthesis, pyruvate => valine / 2-oxobutanoate => isoleucine (module M00019, complete in this genome)]
1) Pyruvate <=> (S)-2-Acetolactate. (S)-2-Acetolactate + CO2 <=> 2 Pyruvate (R00226, EC 2.2.1.6). Catalysed by acetolactate synthase I/II/III large subunit: DS731_02525, DS731_06490, DS731_18570; acetolactate synthase I/III small subunit: ilvN (DS731_18565).
2) (S)-2-Acetolactate <=> 3-Hydroxy-3-methyl-2-oxobutanoic acid (R05071, EC 1.1.1.86). Catalysed by ketol-acid reductoisomerase: ilvC (DS731_21305).
3) 3-Hydroxy-3-methyl-2-oxobutanoic acid <=> (R)-2,3-Dihydroxy-3-methylbutanoate. (R)-2,3-Dihydroxy-3-methylbutanoate + NADP+ <=> 3-Hydroxy-3-methyl-2-oxobutanoic acid + NADPH + H+ (R04440, EC 1.1.1.86). Catalysed by ketol-acid reductoisomerase: ilvC.
- Alternative to steps 2-3: (S)-2-Acetolactate => (R)-2,3-Dihydroxy-3-methylbutanoate. (R)-2,3-Dihydroxy-3-methylbutanoate + NADP+ <=> (S)-2-Acetolactate + NADPH + H+ (R04439, EC 1.1.1.86). Catalysed by ketol-acid reductoisomerase: ilvC.
4) (R)-2,3-Dihydroxy-3-methylbutanoate <=> 3-Methyl-2-oxobutanoic acid. (R)-2,3-Dihydroxy-3-methylbutanoate <=> 3-Methyl-2-oxobutanoic acid + H2O (R04441, EC 4.2.1.9). Catalysed by dihydroxy-acid dehydratase: ilvD (DS731_21280).
5) 3-Methyl-2-oxobutanoic acid <=> L-Valine. L-Valine + 2-Oxoglutarate <=> 3-Methyl-2-oxobutanoic acid + L-Glutamate (R01214, EC 2.6.1.42). Catalysed by branched-chain amino acid aminotransferase: DS731_20155, DS731_21285.
6) New starting compound: 2-Oxobutanoate <=> (S)-2-Aceto-2-hydroxybutanoate. Pyruvate + 2-Oxobutanoate <=> (S)-2-Aceto-2-hydroxybutanoate + CO2 (R08648, EC 2.2.1.6). Catalysed by acetolactate synthase I/II/III large subunit: DS731_02525, DS731_06490, DS731_18570; acetolactate synthase I/III small subunit: ilvN.
7) (S)-2-Aceto-2-hydroxybutanoate <=> (R)-3-Hydroxy-3-methyl-2-oxopentanoate (R05069, EC 1.1.1.86). Catalysed by ketol-acid reductoisomerase: ilvC.
8) (R)-3-Hydroxy-3-methyl-2-oxopentanoate <=> (R)-2,3-Dihydroxy-3-methylpentanoate. (R)-2,3-Dihydroxy-3-methylpentanoate + NADP+ <=> (R)-3-Hydroxy-3-methyl-2-oxopentanoate + NADPH + H+ (R05068, EC 1.1.1.86). Catalysed by ketol-acid reductoisomerase: ilvC.
9) (R)-2,3-Dihydroxy-3-methylpentanoate <=> (S)-3-Methyl-2-oxopentanoic acid. (R)-2,3-Dihydroxy-3-methylpentanoate <=> (S)-3-Methyl-2-oxopentanoic acid + H2O (R05070, EC 4.2.1.9). Catalysed by dihydroxy-acid dehydratase: ilvD.
10) (S)-3-Methyl-2-oxopentanoic acid <=> L-Isoleucine. L-Isoleucine + 2-Oxoglutarate <=> (S)-3-Methyl-2-oxopentanoic acid + L-Glutamate (R02199, EC 2.6.1.42). Catalysed by branched-chain amino acid aminotransferase: DS731_20155, DS731_21285.

[Histidine biosynthesis, PRPP => histidine (module M00026, complete in this genome)]
1) 5-Phospho-alpha-D-ribose 1-diphosphate <=> 1-(5-Phospho-D-ribosyl)-ATP. 1-(5-Phospho-D-ribosyl)-ATP + Diphosphate <=> ATP + 5-Phospho-alpha-D-ribose 1-diphosphate (R01071, EC 2.4.2.17). Catalysed by ATP phosphoribosyltransferase: hisG (DS731_13860).
2) 1-(5-Phospho-D-ribosyl)-ATP <=> Phosphoribosyl-AMP. 1-(5-Phospho-D-ribosyl)-ATP + H2O <=> Phosphoribosyl-AMP + Diphosphate (R04035, EC 3.6.1.31). Catalysed by phosphoribosyl-AMP cyclohydrolase / phosphoribosyl-ATP pyrophosphohydrolase: DS731_13895.
3) Phosphoribosyl-AMP <=> 5-(5-Phospho-D-ribosylaminoformimino)-1-(5-phosphoribosyl)-imidazole-4-carboxamide. Phosphoribosyl-AMP + H2O <=> 5-(5-Phospho-D-ribosylaminoformimino)-1-(5-phosphoribosyl)-imidazole-4-carboxamide (R04037, EC 3.5.4.19). Catalysed by phosphoribosyl-AMP cyclohydrolase / phosphoribosyl-ATP pyrophosphohydrolase: DS731_13895.
4) 5-(5-Phospho-D-ribosylaminoformimino)-1-(5-phosphoribosyl)-imidazole-4-carboxamide <=> N-(5'-Phospho-D-1'-ribulosylformimino)-5-amino-1-(5''-phospho-D-ribosyl)-4-imidazolecarboxamide (R04640, EC 5.3.1.16). Catalysed by phosphoribosylformimino-5-aminoimidazole carboxamide ribotide isomerase: hisA (DS731_13885).
5) N-(5'-Phospho-D-1'-ribulosylformimino)-5-amino-1-(5''-phospho-D-ribosyl)-4-imidazolecarboxamide <=> D-erythro-1-(Imidazol-4-yl)glycerol 3-phosphate. N-(5'-Phospho-D-1'-ribulosylformimino)-5-amino-1-(5''-phospho-D-ribosyl)-4-imidazolecarboxamide + L-Glutamine <=> D-erythro-1-(Imidazol-4-yl)glycerol 3-phosphate + 1-(5'-Phosphoribosyl)-5-amino-4-imidazolecarboxamide + L-Glutamate (R04558, EC 4.3.2.10). Catalysed by imidazole glycerol-phosphate synthase subunit HisF: hisF (DS731_13890); imidazole glycerol-phosphate synthase subunit HisH: hisH (DS731_13880).
6) D-erythro-1-(Imidazol-4-yl)glycerol 3-phosphate <=> 3-(Imidazol-4-yl)-2-oxopropyl phosphate. D-erythro-1-(Imidazol-4-yl)glycerol 3-phosphate <=> 3-(Imidazol-4-yl)-2-oxopropyl phosphate + H2O (R03457, EC 4.2.1.19). Catalysed by imidazoleglycerol-phosphate dehydratase / histidinol-phosphatase: hisB (DS731_13875).
7) 3-(Imidazol-4-yl)-2-oxopropyl phosphate <=> L-Histidinol phosphate. L-Histidinol phosphate + 2-Oxoglutarate <=> 3-(Imidazol-4-yl)-2-oxopropyl phosphate + L-Glutamate (R03243, EC 2.6.1.9). Catalysed by histidinol-phosphate aminotransferase: hisC (DS731_13870), DS731_15875, DS731_17305.
8) L-Histidinol phosphate <=> L-Histidinol. L-Histidinol phosphate + H2O <=> L-Histidinol + Orthophosphate (R03013, EC 3.1.3.15). Catalysed by imidazoleglycerol-phosphate dehydratase / histidinol-phosphatase: hisB.
9) L-Histidinol <=> L-Histidinal. L-Histidinol + NAD+ <=> L-Histidinal + NADH + H+ (R03012, EC 1.1.1.23). Catalysed by histidinol dehydrogenase: hisD (DS731_13865).
10) L-Histidinal <=> L-Histidine. L-Histidinal + H2O + NAD+ <=> L-Histidine + NADH + H+ (R01163, EC 1.1.1.23). Catalysed by histidinol dehydrogenase: hisD.

[Heme biosynthesis, plants and bacteria, glutamate => heme (module M00121, complete in this genome)]
1) L-Glutamate <=> L-Glutamyl-tRNA(Glu). tRNA(Glu) + L-Glutamate + ATP <=> L-Glutamyl-tRNA(Glu) + Diphosphate + AMP (R05578, EC 6.1.1.17). Catalysed by glutamyl-tRNA synthetase: gltX (DS731_08260).
2) L-Glutamyl-tRNA(Glu) <=> (S)-4-Amino-5-oxopentanoate. L-Glutamyl-tRNA(Glu) + NADPH + H+ <=> (S)-4-Amino-5-oxopentanoate + tRNA(Glu) + NADP+ (R04109, EC 1.2.1.70). Catalysed by glutamyl-tRNA reductase: DS731_13185.
3) (S)-4-Amino-5-oxopentanoate <=> 5-Aminolevulinate. 5-Aminolevulinate <=> (S)-4-Amino-5-oxopentanoate (R02272, EC 5.4.3.8). Catalysed by glutamate-1-semialdehyde 2,1-aminomutase: hemL (DS731_19045).
4) 5-Aminolevulinate <=> Porphobilinogen. 2 5-Aminolevulinate <=> Porphobilinogen + 2 H2O (R00036, EC 4.2.1.24). Catalysed by porphobilinogen synthase: hemB (DS731_18525).
5) Porphobilinogen <=> Hydroxymethylbilane. 4 Porphobilinogen + H2O <=> Hydroxymethylbilane + 4 Ammonia (R00084, EC 2.5.1.61). Catalysed by hydroxymethylbilane synthase: hemC (DS731_01965).
6) Hydroxymethylbilane <=> Uroporphyrinogen III. Hydroxymethylbilane <=> Uroporphyrinogen III + H2O (R03165, EC 4.2.1.75). Catalysed by uroporphyrinogen-III synthase: DS731_01960.
7) Uroporphyrinogen III <=> Coproporphyrinogen III. Uroporphyrinogen III <=> Coproporphyrinogen III + 4 CO2 (R03197, EC 4.1.1.37). Catalysed by uroporphyrinogen decarboxylase: hemE (DS731_02455).
8) Coproporphyrinogen III <=> Protoporphyrinogen IX. Coproporphyrinogen III + Oxygen <=> Protoporphyrinogen IX + 2 CO2 + 2 H2O (R03220, EC 1.3.3.3). Catalysed by coproporphyrinogen III oxidase: hemF (DS731_00135). Alternatively: Coproporphyrinogen III + 2 S-Adenosyl-L-methionine <=> Protoporphyrinogen IX + 2 CO2 + 2 L-Methionine + 2 5'-Deoxyadenosine (R06895, EC 1.3.98.3). Catalysed by oxygen-independent coproporphyrinogen III oxidase: hemN (DS731_09115).
9) Protoporphyrinogen IX => Protoporphyrin. Protoporphyrinogen IX + 3 Acceptor <=> Protoporphyrin + 3 Reduced acceptor (R12605, EC 1.3.99.-). Catalysed by protoporphyrinogen IX oxidase: hemJ (DS731_16220), DS731_21855.
10) Protoporphyrin <=> Heme. Protoporphyrin + Fe2+ <=> Heme + 2 H+ (R00310, EC 4.98.1.1). Catalysed by protoporphyrin/coproporphyrin ferrochelatase: DS731_02515.

[Riboflavin biosynthesis, plants and bacteria, GTP => riboflavin/FMN/FAD (module M00125, complete in this genome)]
1) GTP <=> 2,5-Diamino-6-(5-phospho-D-ribosylamino)pyrimidin-4(3H)-one. GTP + 4 H2O <=> Formate + 2,5-Diamino-6-(5-phospho-D-ribosylamino)pyrimidin-4(3H)-one + 2 Orthophosphate (R00425, EC 3.5.4.25). Catalysed by GTP cyclohydrolase II: ribA (DS731_02105); 3,4-dihydroxy 2-butanone 4-phosphate synthase / GTP cyclohydrolase II: ribB (DS731_14155).
2) 2,5-Diamino-6-(5-phospho-D-ribosylamino)pyrimidin-4(3H)-one <=> 5-Amino-6-(5'-phosphoribosylamino)uracil. 2,5-Diamino-6-(5-phospho-D-ribosylamino)pyrimidin-4(3H)-one + H2O <=> 5-Amino-6-(5'-phosphoribosylamino)uracil + Ammonia (R03459, EC 3.5.4.26). Catalysed by diaminohydroxyphosphoribosylaminopyrimidine deaminase / 5-amino-6-(5-phosphoribosylamino)uracil reductase: ribD (DS731_14165).
3) 5-Amino-6-(5'-phosphoribosylamino)uracil <=> 5-Amino-6-(5'-phospho-D-ribitylamino)uracil. 5-Amino-6-(5'-phospho-D-ribitylamino)uracil + NADP+ <=> 5-Amino-6-(5'-phosphoribosylamino)uracil + NADPH + H+ (R03458, EC 1.1.1.193). Catalysed by diaminohydroxyphosphoribosylaminopyrimidine deaminase / 5-amino-6-(5-phosphoribosylamino)uracil reductase: ribD.
4) 5-Amino-6-(5'-phospho-D-ribitylamino)uracil <=> 5-Amino-6-(1-D-ribitylamino)uracil. 5-Amino-6-(5'-phospho-D-ribitylamino)uracil + H2O <=> 5-Amino-6-(1-D-ribitylamino)uracil + Orthophosphate (R07280, EC 3.1.3.104). Catalysed by FMN hydrolase / 5-amino-6-(5-phospho-D-ribitylamino)uracil phosphatase: DS731_02175.
5) New starting compound: D-Ribulose 5-phosphate <=> L-3,4-Dihydroxybutan-2-one 4-phosphate. D-Ribulose 5-phosphate <=> L-3,4-Dihydroxybutan-2-one 4-phosphate + Formate (R07281, EC 4.1.99.12). Catalysed by 3,4-dihydroxy 2-butanone 4-phosphate synthase / GTP cyclohydrolase II: ribB.
6) 5-Amino-6-(1-D-ribitylamino)uracil + L-3,4-Dihydroxybutan-2-one 4-phosphate <=> 6,7-Dimethyl-8-(D-ribityl)lumazine. 5-Amino-6-(1-D-ribitylamino)uracil + L-3,4-Dihydroxybutan-2-one 4-phosphate <=> 6,7-Dimethyl-8-(D-ribityl)lumazine + 2 H2O + Orthophosphate (R04457, EC 2.5.1.78). Catalysed by 6,7-dimethyl-8-ribityllumazine synthase: ribE (DS731_14150).
7) 6,7-Dimethyl-8-(D-ribityl)lumazine <=> Riboflavin. 2 6,7-Dimethyl-8-(D-ribityl)lumazine <=> Riboflavin + 5-Amino-6-(1-D-ribitylamino)uracil (R00066, EC 2.5.1.9). Catalysed by riboflavin synthase: DS731_14160.
8) Riboflavin <=> FMN. ATP + Riboflavin <=> ADP + FMN (R00549, EC 2.7.1.26). Catalysed by riboflavin kinase / FMN adenylyltransferase: ribF (DS731_14375).
9) FMN <=> FAD. ATP + FMN <=> Diphosphate + FAD (R00161, EC 2.7.7.2). Catalysed by riboflavin kinase / FMN adenylyltransferase: ribF.

[Ubiquinone biosynthesis, prokaryotes, chorismate (+ polyprenyl-PP) => ubiquinol (module M00117, complete in this genome)]
1) Chorismate <=> 4-Hydroxybenzoate. 4-Hydroxybenzoate + Pyruvate <=> Chorismate (R01302, EC 4.1.3.40). Catalysed by chorismate lyase: DS731_00355; chorismate lyase / 3-hydroxybenzoate synthase: DS731_16695.
2) 4-Hydroxybenzoate + all-trans-Polyprenyl diphosphate <=> 4-Hydroxy-3-polyprenylbenzoate. all-trans-Polyprenyl diphosphate + 4-Hydroxybenzoate <=> 4-Hydroxy-3-polyprenylbenzoate + Diphosphate (R05000, EC 2.5.1.39). Catalysed by 4-hydroxybenzoate polyprenyltransferase: DS731_00360.
3) 4-Hydroxy-3-polyprenylbenzoate <=> 2-Polyprenylphenol. 2-Polyprenylphenol + CO2 <=> 4-Hydroxy-3-polyprenylbenzoate (R04985, EC 4.1.1.98). Catalysed by 4-hydroxy-3-polyprenylbenzoate decarboxylase: ubiD (DS731_18240); flavin prenyltransferase: DS731_02225.
4) 2-Polyprenylphenol <=> 2-Polyprenyl-6-hydroxyphenol. 2-Polyprenylphenol + NADPH + H+ + Oxygen <=> 2-Polyprenyl-6-hydroxyphenol + NADP+ + H2O (R08768, EC 1.14.13.240). Catalysed by 2-polyprenylphenol 6-hydroxylase: DS731_15330.
5) 2-Polyprenyl-6-hydroxyphenol <=> 2-Polyprenyl-6-methoxyphenol. 2-Polyprenyl-6-hydroxyphenol + S-Adenosyl-L-methionine <=> 2-Polyprenyl-6-methoxyphenol + S-Adenosyl-L-homocysteine (R08769, EC 2.1.1.222). Catalysed by 2-polyprenyl-6-hydroxyphenyl methylase / 3-demethylubiquinone-9 3-methyltransferase: ubiG (DS731_02535), ubiG (DS731_11425).
6) 2-Polyprenyl-6-methoxyphenol <=> 2-Methoxy-6-all-trans-polyprenyl-1,4-benzoquinol. 2-Polyprenyl-6-methoxyphenol + Oxygen <=> 2-Methoxy-6-all-trans-polyprenyl-1,4-benzoquinol + H2O (R12658, EC 1.14.13.-). Catalysed by 2-octaprenyl-6-methoxyphenol hydroxylase: ubiH (DS731_15335).
7) 2-Methoxy-6-all-trans-polyprenyl-1,4-benzoquinol <=> 5-Methoxy-2-methyl-3-(all-trans-polyprenyl)benzene-1,4-diol. S-Adenosyl-L-methionine + 2-Methoxy-6-all-trans-polyprenyl-1,4-benzoquinol <=> S-Adenosyl-L-homocysteine + 5-Methoxy-2-methyl-3-(all-trans-polyprenyl)benzene-1,4-diol (R09737, EC 2.1.1.201). Catalysed by demethylmenaquinone methyltransferase / 2-methoxy-6-polyprenyl-1,4-benzoquinol methylase: ubiE (DS731_03280).
8) 5-Methoxy-2-methyl-3-(all-trans-polyprenyl)benzene-1,4-diol <=> 3-Demethylubiquinol. 5-Methoxy-2-methyl-3-(all-trans-polyprenyl)benzene-1,4-diol + Reduced acceptor + Oxygen <=> 3-Demethylubiquinol + Acceptor + H2O (R12067, EC 1.14.99.60). Catalysed by 3-demethoxyubiquinol 3-hydroxylase: ubiF (DS731_13280).
9) 3-Demethylubiquinol <=> Ubiquinol. S-Adenosyl-L-methionine + 3-Demethylubiquinol <=> S-Adenosyl-L-homocysteine + Ubiquinol (R12657, EC 2.1.1.64). Catalysed by 2-polyprenyl-6-hydroxyphenyl methylase / 3-demethylubiquinone-9 3-methyltransferase: ubiG.

[Siroheme biosynthesis, glutamyl-tRNA => siroheme (module M00846, complete in this genome)]
1) L-Glutamyl-tRNA(Glu) <=> (S)-4-Amino-5-oxopentanoate. Reaction R04109 (DS731_13185), as in step 2 of module M00121.
2) (S)-4-Amino-5-oxopentanoate <=> 5-Aminolevulinate. Reaction R02272 (hemL), as in step 3 of module M00121.
3) 5-Aminolevulinate <=> Porphobilinogen. Reaction R00036 (hemB), as in step 4 of module M00121.
4) Porphobilinogen <=> Hydroxymethylbilane. Reaction R00084 (hemC), as in step 5 of module M00121.
5) Hydroxymethylbilane <=> Uroporphyrinogen III. Reaction R03165 (DS731_01960), as in step 6 of module M00121.
6) Uroporphyrinogen III <=> Precorrin 2. 2 S-Adenosyl-L-methionine + Uroporphyrinogen III <=> 2 S-Adenosyl-L-homocysteine + Precorrin 2 (R03194, EC 2.1.1.107). Catalysed by uroporphyrin-III C-methyltransferase / precorrin-2 dehydrogenase / sirohydrochlorin ferrochelatase: cobA (DS731_03520); uroporphyrin-III C-methyltransferase: cobA (DS731_03735); uroporphyrin-III C-methyltransferase: DS731_01955.
7) Precorrin 2 <=> Sirohydrochlorin. Precorrin 2 + NAD+ <=> Sirohydrochlorin + NADH + H+ (R03947, EC 1.3.1.76). Catalysed by uroporphyrin-III C-methyltransferase / precorrin-2 dehydrogenase / sirohydrochlorin ferrochelatase: cobA.
8) Sirohydrochlorin <=> Siroheme. Siroheme + 2 H+ <=> Fe2+ + Sirohydrochlorin (R02864, EC 4.99.1.4). Catalysed by uroporphyrin-III C-methyltransferase / precorrin-2 dehydrogenase / sirohydrochlorin ferrochelatase: cobA.

[Shikimate pathway, phosphoenolpyruvate + erythrose-4P => chorismate (module M00022, complete in this genome)]
1) Phosphoenolpyruvate + D-Erythrose 4-phosphate <=> 2-Dehydro-3-deoxy-D-arabino-heptonate 7-phosphate. Phosphoenolpyruvate + D-Erythrose 4-phosphate + H2O <=> 2-Dehydro-3-deoxy-D-arabino-heptonate 7-phosphate + Orthophosphate (R01826, EC 2.5.1.54). Catalysed by 3-deoxy-7-phosphoheptulonate synthase: DS731_07845, DS731_08195.
2) 2-Dehydro-3-deoxy-D-arabino-heptonate 7-phosphate <=> 3-Dehydroquinate. 2-Dehydro-3-deoxy-D-arabino-heptonate 7-phosphate <=> 3-Dehydroquinate + Orthophosphate (R03083, EC 4.2.3.4). Catalysed by 3-dehydroquinate synthase: aroB (DS731_18810).
3) 3-Dehydroquinate <=> 3-Dehydroshikimate. 3-Dehydroquinate <=> 3-Dehydroshikimate + H2O (R03084, EC 4.2.1.10). Catalysed by 3-dehydroquinate dehydratase II: aroQ (DS731_17020), aroQ (DS731_20660).
4) 3-Dehydroshikimate <=> Shikimate. Shikimate + NADP+ <=> 3-Dehydroshikimate + NADPH + H+ (R02413, EC 1.1.1.25). Catalysed by shikimate dehydrogenase: aroE (DS731_00150).
5) Shikimate <=> Shikimate 3-phosphate. ATP + Shikimate <=> ADP + Shikimate 3-phosphate (R02412, EC 2.7.1.71). Catalysed by shikimate kinase: aroK (DS731_18805).
6) Shikimate 3-phosphate <=> 5-O-(1-Carboxyvinyl)-3-phosphoshikimate. Phosphoenolpyruvate + Shikimate 3-phosphate <=> Orthophosphate + 5-O-(1-Carboxyvinyl)-3-phosphoshikimate (R03460, EC 2.5.1.19). Catalysed by 3-phosphoshikimate 1-carboxyvinyltransferase: aroA (DS731_11410).
7) 5-O-(1-Carboxyvinyl)-3-phosphoshikimate <=> Chorismate. 5-O-(1-Carboxyvinyl)-3-phosphoshikimate <=> Chorismate + Orthophosphate (R01714, EC 4.2.3.5). Catalysed by chorismate synthase: aroC (DS731_07140).

[Tryptophan biosynthesis, chorismate => tryptophan (module M00023, complete in this genome)]
1) Chorismate <=> Anthranilate. Chorismate + Ammonia <=> Anthranilate + Pyruvate + H2O (R00985, EC 4.1.3.27). Catalysed by anthranilate synthase component I: DS731_08455; anthranilate synthase component II: DS731_08450. Alternatively: Chorismate + L-Glutamine <=> Anthranilate + Pyruvate + L-Glutamate (R00986, EC 4.1.3.27). Catalysed by anthranilate synthase component I: DS731_08455; anthranilate synthase component II: DS731_08450.
2) Anthranilate <=> N-(5-Phospho-D-ribosyl)anthranilate. N-(5-Phospho-D-ribosyl)anthranilate + Diphosphate <=> Anthranilate + 5-Phospho-alpha-D-ribose 1-diphosphate (R01073, EC 2.4.2.18). Catalysed by anthranilate phosphoribosyltransferase: trpD (DS731_08445).
3) N-(5-Phospho-D-ribosyl)anthranilate <=> 1-(2-Carboxyphenylamino)-1-deoxy-D-ribulose 5-phosphate (R03509, EC 5.3.1.24). Catalysed by indole-3-glycerol phosphate synthase / phosphoribosylanthranilate isomerase: trpCF (DS731_08440).
4) 1-(2-Carboxyphenylamino)-1-deoxy-D-ribulose 5-phosphate <=> Indoleglycerol phosphate. 1-(2-Carboxyphenylamino)-1-deoxy-D-ribulose 5-phosphate <=> Indoleglycerol phosphate + CO2 + H2O (R03508, EC 4.1.1.48). Catalysed by indole-3-glycerol phosphate synthase / phosphoribosylanthranilate isomerase: trpCF.
5) Indoleglycerol phosphate <=> L-Tryptophan. L-Serine + Indoleglycerol phosphate <=> L-Tryptophan + D-Glyceraldehyde 3-phosphate + H2O (R02722, EC 4.2.1.20). Catalysed by tryptophan synthase alpha chain: trpA (DS731_08430); tryptophan synthase beta chain: trpB (DS731_08435).

[Glyoxylate cycle (module M00012, complete in this genome)]
1) Acetyl-CoA + Oxaloacetate <=> Citrate. Citrate + CoA <=> Acetyl-CoA + H2O + Oxaloacetate (R00351, EC 2.3.3.1, 2.3.3.5). Catalysed by citrate synthase: DS731_10410; 2-methylcitrate synthase: prpC (DS731_16080).
2) Citrate <=> cis-Aconitate. Citrate <=> cis-Aconitate + H2O (R01325, EC 4.2.1.3). Catalysed by aconitate hydratase: acnA (DS731_19285); aconitate hydratase 2 / 2-methylisocitrate dehydratase: acnB (DS731_04180), DS731_08400.
3) cis-Aconitate <=> Isocitrate. Isocitrate <=> cis-Aconitate + H2O (R01900, EC 4.2.1.3). Catalysed by aconitate hydratase: acnA; aconitate hydratase 2 / 2-methylisocitrate dehydratase: acnB, DS731_08400.
4) Isocitrate <=> Glyoxylate. Isocitrate <=> Succinate + Glyoxylate (R00479, EC 4.1.3.1). Catalysed by isocitrate/methylisocitrate lyase: DS731_14805.
5) Acetyl-CoA + Glyoxylate <=> (S)-Malate. (S)-Malate + CoA <=> Acetyl-CoA + H2O + Glyoxylate (R00472, EC 2.3.3.9). Catalysed by malate synthase: DS731_14815.
6) (S)-Malate <=> Oxaloacetate. (S)-Malate + NAD+ <=> Oxaloacetate + NADH + H+ (R00342, EC 1.1.1.37). Catalysed by malate dehydrogenase: mdh (DS731_17885).

[Threonine biosynthesis, aspartate => homoserine => threonine (module M00018, complete in this genome)]
1) L-Aspartate <=> 4-Phospho-L-aspartate. ATP + L-Aspartate <=> ADP + 4-Phospho-L-aspartate (R00480, EC 2.7.2.4). Catalysed by aspartate kinase: lysC (DS731_04190); bifunctional aspartokinase / homoserine dehydrogenase 1: thrA (DS731_15915).
2) 4-Phospho-L-aspartate <=> L-Aspartate 4-semialdehyde. L-Aspartate 4-semialdehyde + Orthophosphate + NADP+ <=> 4-Phospho-L-aspartate + NADPH + H+ (R02291, EC 1.2.1.11). Catalysed by aspartate-semialdehyde dehydrogenase: DS731_13600, asd (DS731_17200).
3) L-Aspartate 4-semialdehyde <=> L-Homoserine. L-Homoserine + NAD+ <=> L-Aspartate 4-semialdehyde + NADH + H+ (R01773, EC 1.1.1.3). Catalysed by bifunctional aspartokinase / homoserine dehydrogenase 1: thrA. Alternatively: L-Homoserine + NADP+ <=> L-Aspartate 4-semialdehyde + NADPH + H+ (R01775, EC 1.1.1.3). Catalysed by bifunctional aspartokinase / homoserine dehydrogenase 1: thrA.
4) L-Homoserine <=> O-Phospho-L-homoserine. ATP + L-Homoserine <=> ADP + O-Phospho-L-homoserine (R01771, EC 2.7.1.39). Catalysed by homoserine kinase: thrB (DS731_15910).
5) O-Phospho-L-homoserine <=> L-Threonine. O-Phospho-L-homoserine + H2O <=> L-Threonine + Orthophosphate (R01466, EC 4.2.3.1). Catalysed by threonine synthase: thrC (DS731_15905).

[Leucine biosynthesis, 2-oxoisovalerate => 2-oxoisocaproate (module M00432, complete in this genome)]
1) 3-Methyl-2-oxobutanoic acid + Acetyl-CoA <=> alpha-Isopropylmalate. alpha-Isopropylmalate + CoA <=> Acetyl-CoA + 3-Methyl-2-oxobutanoic acid + H2O (R01213, EC 2.3.3.13). Catalysed by 2-isopropylmalate synthase: leuA (DS731_05850), leuA (DS731_17075).
2) alpha-Isopropylmalate <=> (2R,3S)-3-Isopropylmalate. alpha-Isopropylmalate <=> 2-Isopropylmaleate + H2O (R03968, EC 4.2.1.33). Catalysed by 3-isopropylmalate/(R)-2-methylmalate dehydratase large subunit: leuC (DS731_05840); 3-isopropylmalate/(R)-2-methylmalate dehydratase small subunit: leuD (DS731_05835). Then: (2R,3S)-3-Isopropylmalate <=> 2-Isopropylmaleate + H2O (R04001, EC 4.2.1.33). Catalysed by 3-isopropylmalate/(R)-2-methylmalate dehydratase large subunit: leuC; 3-isopropylmalate/(R)-2-methylmalate dehydratase small subunit: leuD.
3) (2R,3S)-3-Isopropylmalate => 4-Methyl-2-oxopentanoate. (2R,3S)-3-Isopropylmalate + NAD+ <=> (2S)-2-Isopropyl-3-oxosuccinate + NADH + H+ (R04426, EC 1.1.1.85). Catalysed by 3-isopropylmalate dehydrogenase: leuB (DS731_05845). Then: 4-Methyl-2-oxopentanoate + CO2 <=> (2S)-2-Isopropyl-3-oxosuccinate (R01652). Non-enzymatic.

[dTDP-L-Rha biosynthesis, Glc-1P => dTDP-L-Rha (module M00793, complete in this genome)]
1) D-Glucose 1-phosphate <=> dTDP-glucose. dTTP + D-Glucose 1-phosphate <=> Diphosphate + dTDP-glucose (R02328, EC 2.7.7.24). Catalysed by glucose-1-phosphate thymidylyltransferase: DS731_02715.
2) dTDP-glucose <=> dTDP-4-oxo-6-deoxy-D-glucose. dTDP-glucose <=> dTDP-4-oxo-6-deoxy-D-glucose + H2O (R06513, EC 4.2.1.46). Catalysed by dTDP-glucose 4,6-dehydratase: rfbB (DS731_02730), DS731_06465.
3) dTDP-4-oxo-6-deoxy-D-glucose <=> dTDP-4-dehydro-beta-L-rhamnose (R06514, EC 5.1.3.13). Catalysed by dTDP-4-dehydrorhamnose 3,5-epimerase: rfbC (DS731_02720).
4) dTDP-4-dehydro-beta-L-rhamnose <=> dTDP-L-rhamnose. dTDP-L-rhamnose + NADP+ <=> dTDP-4-dehydro-beta-L-rhamnose + NADPH + H+ (R02777, EC 1.1.1.133). Catalysed by dTDP-4-dehydrorhamnose reductase: rfbD (DS731_02725).

[Cysteine biosynthesis, serine => cysteine (module M00021, complete in this genome)]
1) L-Serine <=> O-Acetyl-L-serine. L-Serine + Acetyl-CoA <=> O-Acetyl-L-serine + CoA (R00586, EC 2.3.1.30). Catalysed by serine O-acetyltransferase: cysE (DS731_02170), cysE (DS731_14705), DS731_14850.
2) O-Acetyl-L-serine + Hydrogen sulfide <=> L-Cysteine. O-Acetyl-L-serine + Hydrogen sulfide <=> L-Cysteine + Acetate (R00897, EC 2.5.1.47). Catalysed by cysteine synthase: cysK (DS731_11610), DS731_17180.

[Photorespiration (module M00532, partly present)]
1) D-Ribulose 1,5-bisphosphate <=> 2-Phosphoglycolate + 3-Phospho-D-glycerate. Reaction R03140. No gene is listed for this step.
2) 2-Phosphoglycolate <=> Glycolate. 2-Phosphoglycolate + H2O <=> Glycolate + Orthophosphate (R01334, EC 3.1.3.18). Catalysed by phosphoglycolate phosphatase: DS731_11930.
3) Glycolate + Oxygen <=> Glyoxylate + Hydrogen peroxide. Reaction R00475. No gene is listed for this step.
4) Hydrogen peroxide <=> Oxygen. 2 Hydrogen peroxide <=> Oxygen + 2 H2O (R00009, EC 1.11.1.6). Catalysed by catalase: DS731_05305, DS731_19065, DS731_19075.
5) From the product of step 3: Glyoxylate + L-Glutamate <=> 2-Oxoglutarate + Glycine. Glycine + 2-Oxoglutarate <=> Glyoxylate + L-Glutamate (R00372, EC 2.6.1.44). Catalysed by alanine-glyoxylate transaminase / serine-glyoxylate transaminase / serine-pyruvate transaminase: DS731_10910.
- Alternative to step 5: Glyoxylate => Glycine. L-Alanine + Glyoxylate <=> Pyruvate + Glycine (R00369, EC 2.6.1.44). Catalysed by alanine-glyoxylate transaminase / serine-glyoxylate transaminase / serine-pyruvate transaminase: DS731_10910.
6) Glycine <=> L-Serine. 5,10-Methylenetetrahydrofolate + Glycine + H2O <=> Tetrahydrofolate + L-Serine (R00945, EC 2.1.2.1). Catalysed by glycine hydroxymethyltransferase: DS731_14175, DS731_15005.
7) L-Serine + Glyoxylate <=> Hydroxypyruvate + Glycine (R00588, EC 2.6.1.45). Catalysed by alanine-glyoxylate transaminase / serine-glyoxylate transaminase / serine-pyruvate transaminase: DS731_10910.
8) Hydroxypyruvate <=> D-Glycerate. D-Glycerate + NAD+ <=> Hydroxypyruvate + NADH + H+ (R01388, EC 1.1.1.29, 1.1.1.81). Catalysed by glycerate dehydrogenase: DS731_21350; glyoxylate/hydroxypyruvate reductase: DS731_12695. Alternatively: D-Glycerate + NADP+ <=> Hydroxypyruvate + NADPH + H+ (R01392, EC 1.1.1.79, 1.1.1.81). Catalysed by glyoxylate/hydroxypyruvate reductase: DS731_12695.
9) D-Glycerate <=> 3-Phospho-D-glycerate. ATP + D-Glycerate <=> ADP + 3-Phospho-D-glycerate (R01514, EC 2.7.1.31). Catalysed by D-glycerate 3-kinase: DS731_11565.
10) From the product of step 7: Glycine <=> Ammonia. Glycine + Tetrahydrofolate + NAD+ <=> 5,10-Methylenetetrahydrofolate + Ammonia + CO2 + NADH + H+ (R01221, EC 1.4.1.27). Catalysed by glycine cleavage system P protein (glycine dehydrogenase): gcvP (DS731_15300); dihydrolipoyl dehydrogenase: lpdA (DS731_15445); glycine cleavage system T protein (aminomethyltransferase): gcvT (DS731_15310); glycine cleavage system H protein: gcvH (DS731_15305).

[C5 isoprenoid biosynthesis, non-mevalonate pathway (module M00096, partly present)]
1) D-Glyceraldehyde 3-phosphate + Pyruvate <=> 1-Deoxy-D-xylulose 5-phosphate. Pyruvate + D-Glyceraldehyde 3-phosphate <=> 1-Deoxy-D-xylulose 5-phosphate + CO2 (R05636, EC 2.2.1.7). Catalysed by 1-deoxy-D-xylulose-5-phosphate synthase: DS731_14130.
2) 1-Deoxy-D-xylulose 5-phosphate <=> 2-C-Methyl-D-erythritol 4-phosphate. 2-C-Methyl-D-erythritol 4-phosphate + NADP+ <=> 1-Deoxy-D-xylulose 5-phosphate + NADPH + H+ (R05688, EC 1.1.1.267). Catalysed by 1-deoxy-D-xylulose-5-phosphate reductoisomerase: DS731_06140.
